Cardiolipin Biosynthesis CL(14:1(9Z)/15:0/20:1(11Z)/23:1(9Z)) (SMP0009952, PW010810)

Organism: Saccharomyces cerevisiae
Category: Metabolite Pathway / Metabolic

Description:
The biosynthesis of cardiolipin (CL) begins in the endoplasmic reticulum. Glycerone phosphate interacts with an NADPH resulting in the release of NADP and glycerol 3-phosphate. Glycerol 3-phosphate reacts with glycerol-3-phosphate O-acyltransferase resulting in the release of 1-acyl-sn-glycerol 3-phosphate (lysophosphatidic acid or LysoPA). The resulting compound reacts with an acyl-CoA via lysophosphatidate acyltransferase, resulting in the release of a phosphatidic acid (PA or 1,2-diacyl-sn-glycerol 3-phosphate). Phosphatidic acid is transported to the mitochondrial outer membrane. Once in, it gets transported into the mitochondrial inner membrane. The phosphatidic acid reacts with cytidine triphosphate through a phosphatidate cytidyltransferase resulting in the release of a CDP-diacylglycerol (CDP-DG). The resulting compound reacts with a glycerol 3-phosphate through a CDP-diacylglycerol-glycerol-3-phosphate 3-phosphatidyltransferase resulting in the release of cytidine monophosphate and phosphatidylglycerophosphate (PGP). PGP reacts with phosphatidylglycerophosphatase GEP4 resulting in the release of phosphatidylglycerol (PG). PG reacts with a CDP-DG through a cardiolipin synthase resulting in the release of CL and cytidine monophosphate. Cardiolipin remodelling begins with the removal of an acyl chain to form 1-monolysocardiolipin (1-MLCL) via the lipase Cld1p. This is followed by the enzyme Taz1p transferring an acyl chain from a phospholipid (e.g. phosphatidylcholine) to reform cardiolipin.

Steps:
1. Hydrogen Ion + Glycerone phosphate + NADPH => NADP + Glycerol 3-phosphate
2. (2E)-Hexadecenoyl-CoA + Glycerol 3-phosphate => Coenzyme A + 1-palmitoylglycerol 3-phosphate; enzyme: Glycerol-3-phosphate O-acyltransferase (GPT2, SCT1)
3. Palmityl-CoA + 1-palmitoylglycerol 3-phosphate => Coenzyme A + PA(14:1(9Z)/15:0); enzyme: oleoyl-CoA: lysophosphatidate acyltransferase (LOA1, ALE1, TGL4, SLC1, TGL5)
4. Transport: PA(14:1(9Z)/15:0) [Endoplasmic Reticulum] => PA(14:1(9Z)/15:0) [Mitochondrial Outer Membrane]; transporter: ERMES COMPLEX (MMM1, MDM12, MDM10, MDM34)
5. Transport: PA(14:1(9Z)/15:0) [Mitochondrial Outer Membrane] => PA(14:1(9Z)/15:0) [Inner Membrane]; transporter: Ups1/Mdm35p heterodimer (UPS1, MDM35)
6. Cytidine triphosphate + Hydrogen Ion + PA(14:1(9Z)/15:0) => CDP-DG(14:1(9Z)/15:0) + Pyrophosphate; enzyme: Phosphatidate cytidylyltransferase (CDS1, TAM41); EC 2.7.7.41
7. CDP-DG(14:1(9Z)/15:0) + Glycerol 3-phosphate => Cytidine monophosphate + PGP(16:0/16:0) + Hydrogen Ion; enzyme: CDP-diacylglycerol--glycerol-3-phosphate 3-phosphatidyltransferase (PGS1); EC 2.7.8.5
8. Water + PGP(16:0/16:0) => PG(16:0/16:0) + Phosphate; enzyme: Phosphatidylglycerophosphatase GEP4, mitochondrial (GEP4); EC 3.1.3.27
9. PG(16:0/16:0) + CDP-DG(20:1(11Z)/23:1(9Z)) => Cytidine monophosphate + Hydrogen Ion + CL(14:1(9Z)/15:0/20:1(11Z)/23:1(9Z)); enzyme: Cardiolipin synthase (CMP-forming) (CRD1); EC 2.7.8.41
10. CL(14:1(9Z)/15:0/20:1(11Z)/23:1(9Z)) => CL(14:1(9Z)/15:0/20:1(11Z)/23:1(9Z)) (the change is not specified)
11. CL(14:1(9Z)/15:0/20:1(11Z)/23:1(9Z)) => 1-MLCL(0:0/16:0/16:0/16:0); enzyme: lipase Cldp1 (CENPK1137D_3078)
12. 1-MLCL(0:0/16:0/16:0/16:0) => 2-MLCL(16:0/16:0/16:0/0:0)
13. 2-MLCL(16:0/16:0/16:0/0:0) => 2-MLCL(16:0/16:0/16:0/0:0) (the change is not specified)
14. 2-MLCL(16:0/16:0/16:0/0:0) => CL(14:1(9Z)/15:0/20:1(11Z)/23:1(9Z)); enzyme: transacylase Taz1p (CENPK1137D_1833)

Proteins:
Glycerol-3-phosphate O-acyltransferase 2 (GPT2, P36148); Glycerol-3-phosphate O-acyltransferase 1 (SCT1, P32784); acyl-CoA:lyso-phospholipid acyltransferase (ALE1, Q08548); Probable 1-acyl-sn-glycerol-3-phosphate acyltransferase (SLC1, P33333); Lipase 4 (TGL4, P36165); Lysophosphatidic acid:oleoyl-CoA acyltransferase 1 (LOA1, Q06508); Lipase 5 (TGL5, Q12043); CDP-diacylglycerol--glycerol-3-phosphate 3-phosphatidyltransferase (PGS1, P25578); Phosphatidate cytidylyltransferase, mitochondrial (TAM41, P53230); Phosphatidylglycerophosphatase GEP4, mitochondrial (GEP4, P38812); Protein UPS1, mitochondrial (UPS1, Q05776); Mitochondrial distribution and morphology protein 34 (MDM34, P53083); Phosphatidate cytidylyltransferase (CDS1, P38221); Mitochondrial distribution and morphology protein 35 (MDM35, O60200); Maintenance of mitochondrial morphology protein 1 (MMM1, P41800); Mitochondrial distribution and morphology protein 10 (MDM10, P18409); Mitochondrial distribution and morphology protein 12 (MDM12, Q92328); Cardiolipin synthase (CMP-forming) (CRD1, Q07560); lipase Cldp1 (CENPK1137D_3078, N1P9W4); transacylase Taz1p (CENPK1137D_1833, N1NWI7)

Metabolites:
(2E)-Hexadecenoyl-CoA; 1-MLCL(0:0/16:0/16:0/16:0); 1-palmitoylglycerol 3-phosphate; 2-MLCL(16:0/16:0/16:0/0:0); CDP-DG(14:1(9Z)/15:0); CDP-DG(20:1(11Z)/23:1(9Z)); CL(14:1(9Z)/15:0/20:1(11Z)/23:1(9Z)); Coenzyme A; Cytidine monophosphate; Cytidine triphosphate; Glycerol 3-phosphate; Glycerone phosphate; Hydrogen Ion; NADP; NADPH; PA(14:1(9Z)/15:0); PG(16:0/16:0); PGP(16:0/16:0); Palmityl-CoA; Phosphate; Pyrophosphate; Water

References:
PMID 8196651, PMID 7961476, PMID 15210723, PMID 7476212, PMID 8789261, PMID 9169874, PMID 11544256, PMID 8196765, PMID 24374639, PMID 7608137, PMID 1332308, PMID 8972579, PMID 8203164